One subsystem of AGORA2 Streptococcus pneumoniae GA41277, a genome-scale metabolic model of Streptococcus pneumoniae GA41277, version 2.01: 11 reactions and 1 gene.

1. adenosylcobyric acid synthase (glutamine-hydrolysing), EC 6.3.5.10
   Adenosyl cobyrinate diamide + 4 ATP + 4 L-glutamine + 4 H2O → adenosyl-cobyric acid + 4 ADP + 4 L-glutamate + 4 H+ + 4 phosphate  (cytosol)
   Genes: 760808.3.1592.peg
   MetaNetX MNXR81554

2. Cobinamide adenyltransferase, EC 2.5.1.17
   ATP + Cobinamide + H+ ⇌ Adenosyl cobinamide + triphosphate(5-)  (cytosol)
   MetaNetX MNXR81868

3. Adenosyl cobinamide kinase, EC 2.7.1.156
   Adenosyl cobinamide + ATP → Adenosyl cobinamide phosphate + ADP + H+  (cytosol)
   MetaNetX MNXR81559

4. Adenosyl cobinamide phosphate guanyltransferase, EC 2.7.1.156
   Adenosyl cobinamide phosphate + GTP + H+ → Adenosine-GDP-cobinamide + Diphosphate  (cytosol)
   MetaNetX MNXR356

5. Adenosylcobalamin 5-phosphate synthase, EC 3.1.3.73
   Adenosine-GDP-cobinamide + N1-(alpha-D-ribosyl)-5,6-dimethylbenzimidazole → Adenosylcobalamin + GMP + H+  (cytosol)
   MetaNetX MNXR81563

6. Oxygen Independent coproporphyrinogen-III oxidase, EC 1.3.99.22
   2 S-Adenosyl-L-methionine + Coproporphyrinogen III → 2 CO2 + 2 5-Deoxyadenosine + 2 L-methionine + Protoporphyrinogen IX  (cytosol)
   MetaNetX MNXR1273

7. protoporphyrinogen oxidase (anaerobic), EC 1.3.3.4
   3 Fumarate + Protoporphyrinogen IX → Protoporphyrin + 3 Succinate  (cytosol)
   MetaNetX MNXR69778

8. alpha-ribazole 5-phosphate phosphatase, EC 3.1.3.-
   N1-(5-Phospho-alpha-D-ribosyl)-5,6-dimethylbenzimidazole + H2O → phosphate + N1-(alpha-D-ribosyl)-5,6-dimethylbenzimidazole  (cytosol)
   MetaNetX MNXR4671

9. uroporphyrinogen methyltransferase, EC 2.1.1.107
   2 S-Adenosyl-L-methionine + Uroporphyrinogen III → 2 S-Adenosyl-L-homocysteine + dihydrosirohydrochlorin + H+  (cytosol)
   MetaNetX MNXR5286

10. sirohydrochlorin dehydrogenase (NAD), EC 1.3.1.76, 2.1.1.107
   dihydrosirohydrochlorin + NAD+ → H+ + NADH + sirohydrochlorin  (cytosol)
   MetaNetX MNXR69898

11. sirohydrochlorin ferrochelatase, EC 2.1.1.107, 1.3.1.76, 4.99.1.4
   Fe2+ + sirohydrochlorin → 3 H+ + Siroheme  (cytosol)
   MetaNetX MNXR69900

Subsystem: Vitamin B12 metabolism